Exchange and demand reactions in Bacteroides ovatus
Subsystem of 1912896.5 (emmamglass/ProbioticsAndWomensHealth), a genome-scale metabolic model of Bacteroides ovatus. It holds 48 reactions.

Boundary reactions, extracellular, both ways: Inosine; Nitrate; L-Phenylalanine; K+; Folate; PAN; Mn2+; Co2+; Fe2+; Pyridoxol; Nitrite; Thyminose; BIOT; L-Valine; Phosphate; Deoxyuridine; L-Tryptophan; L-Methionine; Ca2+; L-Leucine; Trithionate; Thiamin; Nicotinamide; L-Proline; L-Histidine; Cl-; Na+; Mg; L-Tyrosine; Riboflavin; H2O; H+; Menaquinol 8; D-fructose-6-phosphate; L-Alanine; L-Arginine; L-Asparagine; L-Aspartate; L-Cysteine; L-Glutamine; L-Glutamate; Glycine; L-Isoleucine; L-Lysine; L-Serine; L-Threonine; D-Glucose.

Boundary reactions, cytosol, leaves the system: Biomass.